One subsystem of Path2Models BMID000000141845, a genome-scale metabolic model of Chloracidobacterium thermophilum (strain B): 25 reactions and 19 genes.
The model assigns no subsystems; reactions are grouped by the KEGG pathway of their KEGG reaction, so a group may be only a fragment of its pathway. Arrows are two-way because the pipeline did not curate directions.

1. butanoyl-CoA:acetyl-CoA C-butanoyltransferase, EC 2.3.1.155, 2.3.1.16, 2.3.1.9
   CoA + 3-oxohexanoyl-CoA <-> acetyl-CoA(4-) + butanoyl-CoA  (intracellular)
   Genes: Cabther_A1856 or Cabther_B0569 or Cabther_A1476

2. Hexanoyl-CoA:acetyl-CoA C-acyltransferase, EC 2.3.1.155, 2.3.1.16, 2.3.1.9
   CoA + 3-oxooctanoyl-CoA <-> acetyl-CoA(4-) + hexanoyl-CoA  (intracellular)
   Genes: Cabther_A1476

3. Octanoyl-CoA:acetyl-CoA C-acyltransferase, EC 2.3.1.155, 2.3.1.16, 2.3.1.9
   CoA + 3-oxodecanoyl-CoA <-> acetyl-CoA(4-) + octanoyl-CoA(4-)  (intracellular)
   Genes: Cabther_A1476

4. Decanoyl-CoA:acetyl-CoA C-acyltransferase, EC 2.3.1.155, 2.3.1.16, 2.3.1.9
   CoA + 3-oxolauroyl-CoA <-> acetyl-CoA(4-) + decanoyl-CoA  (intracellular)
   Genes: Cabther_A1476

5. Lauroyl-CoA:acetyl-CoA C-acyltransferase, EC 2.3.1.155, 2.3.1.16, 2.3.1.9
   CoA + 3-oxotetradecanoyl-CoA <-> acetyl-CoA(4-) + lauroyl-CoA(4-)  (intracellular)
   Genes: Cabther_A1476

6. myristoyl-CoA:acetylCoA C-myristoyltransferase, EC 2.3.1.155, 2.3.1.16, 2.3.1.9
   CoA + 3-oxopalmitoyl-CoA(4-) <-> acetyl-CoA(4-) + myristoyl-CoA(4-)  (intracellular)
   Genes: Cabther_A1476

7. trans-Tetradec-2-enoyl-CoA reductase, EC 1.3.1.38, 1.3.1.8
   H(+) + NADPH + trans-tetradec-2-enoyl-CoA <-> myristoyl-CoA(4-) + NADP(+)  (intracellular)
   Genes: Cabther_B0161

8. hexadecanoyl-CoA:NADP+ trans-2-oxidoreductase, EC 1.3.1.38, 1.3.1.8
   H(+) + (E)-hexadec-2-enoyl-CoA + NADPH <-> NADP(+) + palmitoyl-CoA  (intracellular)
   Genes: Cabther_B0161

9. trans-Dodec-2-enoyl-CoA reductase, EC 1.3.1.38, 1.3.1.8
   H(+) + NADPH + trans-dodec-2-enoyl-CoA(4-) <-> lauroyl-CoA(4-) + NADP(+)  (intracellular)
   Genes: Cabther_B0161

10. trans-Dec-2-enoyl-CoA reductase, EC 1.3.1.38, 1.3.1.8
   H(+) + trans-dec-2-enoyl-CoA + NADPH <-> decanoyl-CoA + NADP(+)  (intracellular)
   Genes: Cabther_B0161

11. trans-Oct-2-enoyl-CoA reductase, EC 1.3.1.38, 1.3.1.8
   H(+) + NADPH + trans-oct-2-enoyl-CoA <-> octanoyl-CoA(4-) + NADP(+)  (intracellular)
   Genes: Cabther_B0161

12. trans-Hex-2-enoyl-CoA reductase, EC 1.3.1.38, 1.3.1.8
   H(+) + NADPH + trans-hex-2-enoyl-CoA <-> NADP(+) + hexanoyl-CoA  (intracellular)
   Genes: Cabther_A0832 or Cabther_B0161

13. Palmitoyl-CoA hydrolase, EC 3.1.2.2, 3.1.2.22
   H2O + palmitoyl-CoA <-> H(+) + palmitate + CoA  (intracellular)
   Genes: Cabther_B0425 or Cabther_A1603 or Cabther_A1473 or Cabther_B0788

14. (S)-hydroxyhexanoyl-CoA:NAD+ oxidoreductase, EC 1.1.1.211, 1.1.1.35
   H(+) + NADH(2-) + 3-oxohexanoyl-CoA <-> (S)-3-hydroxyhexanoyl-CoA + NAD(+)  (intracellular)
   Genes: Cabther_A1474 or Cabther_B0570

15. (S)-Hydroxyhexanoyl-CoA hydro-lyase, EC 4.2.1.-, 4.2.1.17, 4.2.1.74
   H2O + trans-hex-2-enoyl-CoA <-> (S)-3-hydroxyhexanoyl-CoA  (intracellular)
   Genes: Cabther_A1341 or Cabther_B0570

16. (S)-hydroxyoctanoyl-CoA:NAD+ oxidoreductase, EC 1.1.1.211, 1.1.1.35
   H(+) + NADH(2-) + 3-oxooctanoyl-CoA <-> (S)-3-hydroxyoctanoyl-CoA + NAD(+)  (intracellular)
   Genes: Cabther_A1474 or Cabther_B0570

17. (S)-Hydroxyoctanoyl-CoA hydro-lyase, EC 4.2.1.17, 4.2.1.74
   H2O + trans-oct-2-enoyl-CoA <-> (S)-3-hydroxyoctanoyl-CoA  (intracellular)
   Genes: Cabther_A1341 or Cabther_B0570

18. (S)-hydroxydecanoyl-CoA:NAD+ oxidoreductase, EC 1.1.1.211, 1.1.1.35
   H(+) + NADH(2-) + 3-oxodecanoyl-CoA <-> (S)-3-hydroxydecanoyl-CoA + NAD(+)  (intracellular)
   Genes: Cabther_A1474 or Cabther_B0570

19. (S)-Hydroxydecanoyl-CoA hydro-lyase, EC 4.2.1.17, 4.2.1.74
   H2O + trans-dec-2-enoyl-CoA <-> (S)-3-hydroxydecanoyl-CoA  (intracellular)
   Genes: Cabther_A1341 or Cabther_B0570 or MetaCyc_GHDQ_2375_MONOMER or MetaCyc_GHDQ_2843_MONOMER or MetaCyc_GHDQ_2913_MONOMER or MetaCyc_GHDQ_737_MONOMER or MetaCyc_GHDQ_1341_MONOMER or MetaCyc_GHDQ_1583_MONOMER or MetaCyc_GHDQ_2019_MONOMER

20. (S)-3-hydroxydodecanoyl-CoA:NAD+ oxidoreductase, EC 1.1.1.211, 1.1.1.35
   H(+) + NADH(2-) + 3-oxolauroyl-CoA <-> (S)-3-hydroxylauroyl-CoA + NAD(+)  (intracellular)
   Genes: Cabther_A1474 or Cabther_B0570

21. (S)-3-Hydroxydodecanoyl-CoA hydro-lyase, EC 4.2.1.17, 4.2.1.74
   H2O + trans-dodec-2-enoyl-CoA(4-) <-> (S)-3-hydroxylauroyl-CoA  (intracellular)
   Genes: Cabther_A1341 or Cabther_B0570

22. (S)-3-Hydroxytetradecanoyl-CoA:NAD+ oxidoreductase, EC 1.1.1.211, 1.1.1.35
   H(+) + NADH(2-) + 3-oxotetradecanoyl-CoA <-> (S)-3-hydroxytetradecanoyl-CoA + NAD(+)  (intracellular)
   Genes: Cabther_A1474 or Cabther_B0570

23. (S)-3-Hydroxytetradecanoyl-CoA hydro-lyase, EC 4.2.1.17, 4.2.1.74
   H2O + trans-tetradec-2-enoyl-CoA <-> (S)-3-hydroxytetradecanoyl-CoA  (intracellular)
   Genes: Cabther_A1341 or Cabther_B0570

24. (S)-3-Hydroxyhexadecanoyl-CoA:NAD+ oxidoreductase, EC 1.1.1.211, 1.1.1.35
   H(+) + NADH(2-) + 3-oxopalmitoyl-CoA(4-) <-> NAD(+) + (S)-3-hydroxypalmitoyl-CoA  (intracellular)
   Genes: Cabther_A1474 or Cabther_B0570

25. (S)-3-Hydroxyhexadecanoyl-CoA hydro-lyase, EC 4.2.1.17, 4.2.1.74
   H2O + (E)-hexadec-2-enoyl-CoA <-> (S)-3-hydroxypalmitoyl-CoA  (intracellular)
   Genes: Cabther_A1341 or Cabther_B0570

Genes: Cabther_A1856, Cabther_B0569, Cabther_A1476, Cabther_A1474, Cabther_B0570, Cabther_A1341, MetaCyc_GHDQ_2375_MONOMER, MetaCyc_GHDQ_2843_MONOMER, MetaCyc_GHDQ_2913_MONOMER, MetaCyc_GHDQ_737_MONOMER, MetaCyc_GHDQ_1341_MONOMER, MetaCyc_GHDQ_1583_MONOMER, MetaCyc_GHDQ_2019_MONOMER, Cabther_B0425, Cabther_A1603, Cabther_A1473, Cabther_B0788, Cabther_B0161, Cabther_A0832

Subsystem: Fatty acid elongation